Cardiolipin Biosynthesis CL(i-14:0/a-13:0/i-12:0/i-19:0) (SMP0060951, PW061901)

Organism: Homo sapiens
Category: Disease

Steps:
1. NADH + Dihydroxyacetone phosphate + Hydrogen Ion => NAD + Glycerol 3-phosphate; catalyst: Glycerol-3-phosphate dehydrogenase [NAD(+)], cytoplasmic (GPD1)
2. Isotetradecanoyl-CoA + Glycerol 3-phosphate => Coenzyme A + LPA(i-14:0/0:0); catalyst: Glycerol-3-phosphate acyltransferase 1, mitochondrial (GPAM)
3. LPA(i-14:0/0:0) + Anteisotridecanoyl-CoA => Coenzyme A + PA(i-14:0/a-13:0); catalyst: 1-acyl-sn-glycerol-3-phosphate acyltransferase epsilon (AGPAT5)
4. Cytidine triphosphate + PA(i-14:0/a-13:0) => CDP-DG(i-14:0/a-13:0) + Pyrophosphate; catalyst: Phosphatidate cytidylyltransferase 2 (CDS2); EC 2.7.7.41
5. CDP-DG(i-14:0/a-13:0) + Glycerol 3-phosphate => Cytidine monophosphate + PGP(i-14:0/a-13:0); catalyst: CDP-diacylglycerol--glycerol-3-phosphate 3-phosphatidyltransferase, mitochondrial (PGS1); EC 2.7.8.5
6. Water + PGP(i-14:0/a-13:0) => PG(i-14:0/a-13:0) + Phosphate; catalyst: Phosphatidylglycerophosphatase and protein-tyrosine phosphatase 1 (PTPMT1)
7. CDP-DG(i-12:0/i-19:0) + PG(i-14:0/a-13:0) => Cytidine monophosphate + CL(i-14:0/a-13:0/i-12:0/i-19:0); catalyst: Cardiolipin synthase (CRLS1)

Linked pathways:
Glycolysis via Dihydroxyacetone phosphate

Proteins:
Phosphatidate cytidylyltransferase 2 (CDS2, O95674); Cardiolipin synthase (CRLS1, Q9UJA2); CDP-diacylglycerol--glycerol-3-phosphate 3-phosphatidyltransferase, mitochondrial (PGS1, Q32NB8); Glycerol-3-phosphate acyltransferase 1, mitochondrial (GPAM, Q9HCL2); Glycerol-3-phosphate dehydrogenase [NAD(+)], cytoplasmic (GPD1, P21695); Phosphatidylglycerophosphatase and protein-tyrosine phosphatase 1 (PTPMT1, Q8WUK0); 1-acyl-sn-glycerol-3-phosphate acyltransferase epsilon (AGPAT5, Q9NUQ2)

Metabolites:
Anteisotridecanoyl-CoA; CDP-DG(i-12:0/i-19:0); CDP-DG(i-14:0/a-13:0); CL(i-14:0/a-13:0/i-12:0/i-19:0); Coenzyme A; Cytidine monophosphate; Cytidine triphosphate; Dihydroxyacetone phosphate; Glycerol 3-phosphate; Hydrogen Ion; Isotetradecanoyl-CoA; LPA(i-14:0/0:0); NAD; NADH; PA(i-14:0/a-13:0); PG(i-14:0/a-13:0); PGP(i-14:0/a-13:0); Phosphate; Pyrophosphate; Water

Summary:
Cardiolipin (CL) is an important component of the inner mitochondrial membrane where it constitutes about 20% of the total lipid composition. It is essential for the optimal function of numerous enzymes that are involved in mitochondrial energy metabolism. (Wikipedia) Cardiolipin biosynthesis occurs mainly in the mitochondria, but there also exists an alternative synthesis route for CDP-diacylglycerol that takes place in the endoplasmic reticulum. This second route may supplement this pathway. All membrane-localized enzymes are coloured dark green in the image. First, dihydroxyacetone phosphate (or glycerone phosphate) from glycolysis is used by the cytosolic enzyme glycerol-3-phosphate dehydrogenase [NAD(+)] to synthesize sn-glycerol 3-phosphate. Second, the mitochondrial outer membrane enzyme glycerol-3-phosphate acyltransferase esterifies an acyl-group to the sn-1 position of sn-glycerol 3-phosphate to form 1-acyl-sn-glycerol 3-phosphate (lysophosphatidic acid or LPA). Third, the enzyme 1-acyl-sn-glycerol-3-phosphate acyltransferase converts LPA into phosphatidic acid (PA or 1,2-diacyl-sn-glycerol 3-phosphate) by esterifying an acyl-group to the sn-2 position of the glycerol backbone. PA is then transferred to the inner mitochondrial membrane to continue cardiolipin synthesis. Fourth, magnesium-dependent phosphatidate cytidylyltransferase catalyzes the conversion of PA into CDP-diacylglycerol. Fifth, CDP-diacylglycerol--glycerol-3-phosphate 3-phosphatidyltransferase synthesizes phosphatidylglycerophosphate (PGP). Sixth, phosphatidylglycerophosphatase and protein-tyrosine phosphatase dephosphorylates PGP to form phosphatidylglycerol (PG). Last, cardiolipin synthase catalyzes the synthesis of cardiolipin by transferring a phosphatidyl group from a second CDP-diacylglycerol to PG. It requires a divalent metal cation cofactor. Newly synthesized cardiolipins undergo remodeling, a process carried out by the enzyme tafazzin. A mutated tafazzin gene disrupts this post-synthetic remodeling and causes Barth syndrome (BTHS), an X-linked human disease (PMID: 16973164). BTHS patients seem to lack acyl specificity and consequently, many potential cardiolipin species can exist (PMID: 16226238).

References:
PMID 16678169, PMID 21173190, PMID 22409430, PMID 18238778, PMID 16460752, PMID 24549054, PMID 7772607, PMID 14702039, PMID 17974005